One subsystem of The Consensus Genome-Scale Metabolic Model of Yeast (SystemsBioinformatics/pub-data), a genome-scale metabolic model of Saccharomyces cerevisiae S288C: 10 reactions and 2 genes.

- ATP [cytoplasm] + H2O [cytoplasm] + lauroyl-CoA [cytoplasm] → ADP [cytoplasm] + H+ [cytoplasm] + lauroyl-CoA [peroxisome] + phosphate [cytoplasm]. fatty acyl-CoA transport via ABC system (C12:0), encoded by PXA2 [YKL188C] and PXA1 [YPL147W].
- ATP [cytoplasm] + H2O [cytoplasm] + myristoyl-CoA [cytoplasm] → ADP [cytoplasm] + H+ [cytoplasm] + myristoyl-CoA [peroxisome] + phosphate [cytoplasm]. fatty acyl-CoA transport via ABC system (C14:0), encoded by PXA2 [YKL188C] and PXA1 [YPL147W].
- ATP [cytoplasm] + H2O [cytoplasm] + palmitoyl-CoA [cytoplasm] → ADP [cytoplasm] + H+ [cytoplasm] + palmitoyl-CoA [peroxisome] + phosphate [cytoplasm]. fatty acyl-CoA transport via ABC system (C16:0), encoded by PXA2 [YKL188C] and PXA1 [YPL147W]. MetaNetX MNXR99100.
- ATP [cytoplasm] + H2O [cytoplasm] + palmitoleoyl-CoA(4-) [cytoplasm] → ADP [cytoplasm] + H+ [cytoplasm] + phosphate [cytoplasm] + palmitoleoyl-CoA(4-) [peroxisome]. fatty acyl-CoA transport via ABC system (C16:1), encoded by PXA2 [YKL188C] and PXA1 [YPL147W].
- ATP [cytoplasm] + H2O [cytoplasm] + stearoyl-CoA [cytoplasm] → ADP [cytoplasm] + H+ [cytoplasm] + phosphate [cytoplasm] + stearoyl-CoA [peroxisome]. fatty acyl-CoA transport via ABC system (C18:0), encoded by PXA2 [YKL188C] and PXA1 [YPL147W]. MetaNetX MNXR104597.
- ATP [cytoplasm] + H2O [cytoplasm] + oleoyl-CoA [cytoplasm] → ADP [cytoplasm] + H+ [cytoplasm] + oleoyl-CoA [peroxisome] + phosphate [cytoplasm]. fatty acyl-CoA transport via ABC system (C18:1), encoded by PXA2 [YKL188C] and PXA1 [YPL147W].
- ATP [cytoplasm] + H2O [cytoplasm] + icosanoyl-CoA [cytoplasm] → ADP [cytoplasm] + H+ [cytoplasm] + phosphate [cytoplasm] + icosanoyl-CoA [peroxisome]. fatty acyl-CoA transport via ABC system (C20:0), encoded by PXA2 [YKL188C] and PXA1 [YPL147W].
- ATP [cytoplasm] + H2O [cytoplasm] + docosanoyl-CoA [cytoplasm] → ADP [cytoplasm] + H+ [cytoplasm] + phosphate [cytoplasm] + docosanoyl-CoA [peroxisome]. fatty acyl-CoA transport via ABC system (C22:0), encoded by PXA2 [YKL188C] and PXA1 [YPL147W].
- ATP [cytoplasm] + H2O [cytoplasm] + tetracosanoyl-CoA [cytoplasm] → ADP [cytoplasm] + H+ [cytoplasm] + phosphate [cytoplasm] + tetracosanoyl-CoA [peroxisome]. fatty acyl-CoA transport via ABC system (C24:0), encoded by PXA2 [YKL188C] and PXA1 [YPL147W].
- ATP [cytoplasm] + H2O [cytoplasm] + hexacosanoyl-CoA [cytoplasm] → ADP [cytoplasm] + H+ [cytoplasm] + hexacosanoyl-CoA [peroxisome] + phosphate [cytoplasm]. fatty acyl-CoA transport via ABC system (C26:0), encoded by PXA2 [YKL188C] and PXA1 [YPL147W].

Subsystem: ABC transporters